Amino sugar and nucleotide sugar metabolism in an organism or community that the file does not name
Subsystem of Tepidimicrobiaceae_MAG_02__testmultiplegenomes_RAST_fbamodel_SEED_model (TheMEMOLab/SalmonMicrobialGenomeAtlas_SMGA), a genome-scale metabolic model of an organism or community that the file does not name. It holds 8 reactions and 8 genes.
The model file names no subsystems; reactions are grouped by the subsystem or pathway that their identifiers have in BiGG, VMH, KEGG or MetaCyc, so a group may be only a fragment of its pathway.

reaction | equation | compartment | EC | gene rule | PMID
UDP-N-acetylmuramate:NADP+ oxidoreductase | NADP + UDP-MurNAc ⇌ NADPH + H+ + UDP-N-acetylglucosamine enolpyruvate | cytosol_0 | 1.1.1.158, 1.3.1.98 | Tepidimicrobiaceae_MAG_02__testmultiplegenomes.RAST.CDS.2320 | -
Acetyl-CoA:D-glucosamine-1-phosphate N-acetyltransferase | Acetyl-CoA + D-Glucosamine1-phosphate → CoA + H+ + N-Acetyl-D-glucosamine1-phosphate | cytosol_0 | 2.3.1.157 | Tepidimicrobiaceae_MAG_02__testmultiplegenomes.RAST.CDS.1990 and Tepidimicrobiaceae_MAG_02__testmultiplegenomes.RAST.CDS.1990 | -
UTP:N-acetyl-alpha-D-glucosamine-1-phosphate uridylyltransferase | UTP + N-Acetyl-D-glucosamine1-phosphate → PPi + UDP-N-acetylglucosamine | cytosol_0 | 2.7.7.23 | Tepidimicrobiaceae_MAG_02__testmultiplegenomes.RAST.CDS.1990 and Tepidimicrobiaceae_MAG_02__testmultiplegenomes.RAST.CDS.1990 | -
UDP-N-acetyl-D-glucosamine 2-epimerase | H2O + UDP-N-acetylglucosamine → UDP + N-Acetyl-D-mannosamine | cytosol_0 | 3.2.1.183, 5.1.3.14 | Tepidimicrobiaceae_MAG_02__testmultiplegenomes.RAST.CDS.393 or Tepidimicrobiaceae_MAG_02__testmultiplegenomes.RAST.CDS.550 | -
UDP-N-acetyl-D-glucosamine 2-epimerase | UDP-N-acetylglucosamine ⇌ UDP-N-acetyl-D-mannosamine | cytosol_0 | 5.1.3.14 | Tepidimicrobiaceae_MAG_02__testmultiplegenomes.RAST.CDS.550 or Tepidimicrobiaceae_MAG_02__testmultiplegenomes.RAST.CDS.393 | -
Phosphoenolpyruvate UDP N acetyl D glucosamine 1 carboxyvinyl transferase | UDP-N-acetylglucosamine + Phosphoenolpyruvate → Phosphate + UDP-N-acetylglucosamine enolpyruvate | cytosol_0 | 2.5.1.7 | Tepidimicrobiaceae_MAG_02__testmultiplegenomes.RAST.CDS.1726 or Tepidimicrobiaceae_MAG_02__testmultiplegenomes.RAST.CDS.2049 | -
D-Glucosamine 1-phosphate 1,6-phosphomutase | D-Glucosamine1-phosphate ⇌ D-Glucosamine phosphate | cytosol_0 | 5.4.2.10 | Tepidimicrobiaceae_MAG_02__testmultiplegenomes.RAST.CDS.2445 | -
D glucosamine 6 phosphate aminohydrolase ketol isomerizing | H2O + D-Glucosamine phosphate → NH3 + D-fructose-6-phosphate | cytosol_0 | 3.5.99.6 | Tepidimicrobiaceae_MAG_02__testmultiplegenomes.RAST.CDS.1893 | -

Genes: Tepidimicrobiaceae_MAG_02__testmultiplegenomes.RAST.CDS.393, Tepidimicrobiaceae_MAG_02__testmultiplegenomes.RAST.CDS.550, Tepidimicrobiaceae_MAG_02__testmultiplegenomes.RAST.CDS.1893, Tepidimicrobiaceae_MAG_02__testmultiplegenomes.RAST.CDS.2320, Tepidimicrobiaceae_MAG_02__testmultiplegenomes.RAST.CDS.1726, Tepidimicrobiaceae_MAG_02__testmultiplegenomes.RAST.CDS.2049, Tepidimicrobiaceae_MAG_02__testmultiplegenomes.RAST.CDS.1990, Tepidimicrobiaceae_MAG_02__testmultiplegenomes.RAST.CDS.2445